Amino sugar and nucleotide sugar metabolism in Homo sapiens
Subsystem of blankName (saracardoso/Metabolic_Models), a genome-scale metabolic model of Homo sapiens. It holds 32 reactions and 31 genes.

- 2 chitin-component + H2O => chitobiose in the extracellular. MAR03986, encoded by CHIT1 or CHIA. PMID 17267599. MetaNetX MNXR105461. Closed in the default model.
- chitobiose + H2O => 2 N-acetylglucosamine in the lysosome. MAR03988 (EC 3.2.1.52), encoded by HEXB or HEXD or HEXA. PMID 10481922, 2423070, 6219664, 758959. KEGG R00022; MetaNetX MNXR100746, MNXR95628.
- H+ + UDP-glucuronate => CO2 + UDP-xylose in the endoplasmic reticulum. MAR04124 (EC 4.1.1.35), encoded by UXS1. PMID 11877387. KEGG R01384; MetaNetX MNXR105068.
- ATP + glucosamine => ADP + glucosamine-6-phosphate + H+ in the cytosol. MAR04494 (EC 2.7.1.1), encoded by GCK or HKDC1 or HK1 or HK2 or HK3. PMID 16906315, 7061426, 7150652, 8717435. KEGG R01961; MetaNetX MNXR100613. Closed in the default model.
- glucosamine-6-phosphate + H2O => fructose-6-phosphate + H+ + NH3 in the cytosol. MAR04299 (EC 3.5.99.6), encoded by GNPDA1 or GNPDA2. PMID 10481053, 12965206, 14484386, 7577655. KEGG R00765; MetaNetX MNXR99905. Closed in the default model.
- fructose-6-phosphate + glutamine => glucosamine-6-phosphate + glutamate in the cytosol. MAR04300 (EC 2.6.1.16), encoded by GFPT2 or GFPT1. PMID 10806197, 1247594. KEGG R00768; MetaNetX MNXR100107, MNXR106675. Closed in the default model.
- acetyl-CoA + glucosamine-6-phosphate => CoA + H+ + N-acetylglucosamine-6-phosphate in the cytosol. MAR04628 (EC 2.3.1.4), encoded by GNPNAT1. PMID 10777580, 13428743, 2390284. Rhea 10293, 10292; KEGG R02058; MetaNetX MNXR95248.
- H2O + N-acetylglucosamine-6-phosphate => acetate + glucosamine-6-phosphate in the cytosol. MAR04629 (EC 3.5.1.25), encoded by AMDHD2 or CEMP1. KEGG R02059; MetaNetX MNXR95528. Closed in the default model.
- N-acetylglucosamine-6-phosphate => N-acetylglucosamine-1-phosphate in the cytosol. MAR04631 (EC 5.4.2.3), encoded by PGM3. PMID 11004509, 1149741. KEGG R02086; MetaNetX MNXR95250.
- H+ + N-acetylglucosamine-1-phosphate + UTP => PPi + UDP-N-acetylglucosamine in the cytosol. MAR04158 (EC 2.7.7.23), encoded by UAP1 or UAP1L1. PMID 6303311. KEGG R00415; MetaNetX MNXR105033.
- UDP-N-acetyl-D-galactosamine <=> UDP-N-acetylglucosamine in the cytosol. MAR04159 (EC 5.1.3.7), encoded by GALE. PMID 11841944, 2820646, 656081. KEGG R00418; MetaNetX MNXR105026, MNXR105027.
- H2O + UDP-N-acetylglucosamine => H+ + N-acetyl-D-mannosamine + UDP in the cytosol. MAR04526 (EC 5.1.3.14), encoded by GNE. PMID 10431835, 15748884, 3740419, 4337336, 5063602, 5417402, 9305887, 9305888. KEGG R00414; MetaNetX MNXR105025. Closed in the default model.
- N-acetyl-D-mannosamine => N-acetylglucosamine in the cytosol. MAR04527 (EC 5.1.3.8), encoded by RENBP. PMID 10502668, 11098137, 3977862, 3995085, 6303311, 9990133. KEGG R01207; MetaNetX MNXR95247. Closed in the default model.
- ATP + N-acetylglucosamine => ADP + H+ + N-acetylglucosamine-6-phosphate in the cytosol. MAR04524 (EC 2.7.1.59), encoded by NAGK. PMID 10824116, 9523722. KEGG R01201; MetaNetX MNXR95249.
- ATP + N-acetyl-D-mannosamine => ADP + H+ + N-acetylmannosamine-6-phosphate in the cytosol. MAR04528 (EC 2.7.1.60), encoded by GNE. PMID 10431835, 6303311. KEGG R02705; MetaNetX MNXR95805.
- H2O + N-acetylmannosamine-6-phosphate + PEP => N-acetylneuraminate-9-phosphate + Pi in the cytosol. MAR04529 (EC 2.5.1.56, 2.5.1.57), encoded by NANS. PMID 10749855, 11886839, 3977862, 6093772. KEGG R04435; MetaNetX MNXR108888, MNXR95288.
- H2O + N-acetylneuraminate-9-phosphate => N-acetylneuraminate + Pi in the cytosol. MAR04530 (EC 3.1.3.29), encoded by NANP. PMID 16237198, 6093772, 6651781. KEGG R01805; MetaNetX MNXR107181, MNXR95290.
- H+ + N-acetylneuraminate + NADH + O2 => H2O + NAD+ + neungc in the cytosol. MAR04531 (EC 1.14.18.2), no gene assigned. PMID 11522391, 12192086. KEGG R01803; MetaNetX MNXR105335, MNXR107180.
- CMP-neuNGc + PPi <=> CTP + neungc in the cytosol. MAR04532 (EC 2.7.7.43), encoded by CMAS. PMID 1577759, 422125, 4288894, 4803836, 9689047. KEGG R04215; MetaNetX MNXR105365, MNXR108739.
- CTP + N-acetylneuraminate => CMP-N-acetylneuraminate + PPi in the cytosol. MAR08377 (EC 2.7.7.43), encoded by CMAS. KEGG R01117; MetaNetX MNXR95295.
- N-acetyl-D-mannosamine + pyruvate <=> N-acetylneuraminate in the cytosol. MAR08373, encoded by NPL. Rhea 23299, 23296; KEGG R01811; MetaNetX MNXR95296.
- H2O + UDP-N-acetylglucosamine => H+ + N-acetyl-D-mannosamine + UDP in the endoplasmic reticulum. MAR04525 (EC 5.1.3.14), encoded by GNE. PMID 10431835, 15748884, 3740419, 4337336, 5063602, 5417402, 9305887, 9305888. KEGG R00414; MetaNetX MNXR105025. Closed in the default model.
- CMP-neuNGc + H2O + NAD+ => CMP-N-acetylneuraminate + H+ + NADH + O2 in the cytosol. MAR04533 (EC 1.14.18.2), no gene assigned. PMID 11211935, 2249689, 8112313. KEGG R01115; MetaNetX MNXR105317, MNXR106831. Closed in the default model.
- CMP-neuNGc + H2O + NADP+ => CMP-N-acetylneuraminate + H+ + NADPH + O2 in the cytosol. MAR04534 (EC 1.14.18.2), no gene assigned. PMID 10052592, 1964451, 2249689. KEGG R01116; MetaNetX MNXR105318.
- CMP-N-acetylneuraminate + PPi <=> CTP + N-acetylneuraminate in the nucleus. MAR04536 (EC 2.7.7.43), encoded by CMAS. PMID 6084482, 9689047. KEGG R01117; MetaNetX MNXR95295.
- ATP + N-acetylgalactosamine => ADP + H+ + N-acetylgalactosamine-1-phosphate in the cytosol. MAR08366, no gene assigned. MetaNetX MNXR95241.
- H+ + N-acetylgalactosamine-1-phosphate + UTP => PPi + UDP-N-acetyl-D-galactosamine in the cytosol. MAR08368, no gene assigned. KEGG R10183; MetaNetX MNXR105031.
- ITP + N-acetylgalactosamine => H+ + IDP + N-acetylgalactosamine-1-phosphate in the cytosol. MAR08367, no gene assigned. MetaNetX MNXR95242. Closed in the default model.
- H2O + mannose-6-phosphate + PEP => 3-deoxy-D-glycero-D-galacto-2-nonulosonic acid-9-phosphate + Pi in the cytosol. MAR08371, encoded by NANS. MetaNetX MNXR95289.
- 3-deoxy-D-glycero-D-galacto-2-nonulosonic acid-9-phosphate + H2O => 3-deoxy-D-glycero-D-galacto-2-nonulosonic acid + Pi in the cytosol. MAR08372, no gene assigned. MetaNetX MNXR100931.
- chitin-component + H2O => N-acetylglucosamine in the cytosol. MAR08375 (EC 3.2.1.14), encoded by MANSC1 or CHI3L1 or CHIT1 or CHIA. KEGG R00022; MetaNetX MNXR96717. Closed in the default model.
- chitin-component + H2O => N-acetylglucosamine in the extracellular. MAR08376 (EC 3.2.1.14), encoded by CHIA. KEGG R00022; MetaNetX MNXR96731. Closed in the default model.